One subsystem of Path2Models BMID000000141848, a genome-scale metabolic model of Jannaschia sp. (strain CCS1): 22 reactions and 25 genes.
The model assigns no subsystems; reactions are grouped by the KEGG pathway of their KEGG reaction, so a group may be only a fragment of its pathway. Arrows are two-way because the pipeline did not curate directions.

reaction | equation | compartment | EC | gene rule | PMID
alpha-D-Glucose 6-phosphate ketol-isomerase | beta-D-fructofuranose 6-phosphate(2-) <-> alpha-D-glucose 6-phosphate(2-) | intracellular | 5.3.1.9 | Jann_1971 or MetaCyc_GI1R_1986_MONOMER | -
alpha-D-Glucose 1-phosphate 1,6-phosphomutase | alpha-D-glucose 6-phosphate(2-) <-> alpha-D-glucose 1-phosphate(2-) | intracellular | 5.4.2.10, 5.4.2.2, 5.4.2.5, 5.4.2.6, 5.4.2.8 | Jann_3117 or MetaCyc_GI1R_4268_MONOMER or MetaCyc_GI1R_3152_MONOMER | -
UTP:alpha-D-glucose-1-phosphate uridylyltransferase | H(+) + diphosphate(3-) + UDP-D-glucose(2-) <-> H(+) + UTP (3-) + alpha-D-glucose 1-phosphate(2-) | intracellular | 2.7.7.9 | Jann_0218 or MetaCyc_GI1R_219_MONOMER | -
UDP-glucose glucophosphohydrolase | H2O + UDP-D-glucose(2-) <-> 2 H(+) + UMP(2-) + alpha-D-glucose 1-phosphate(2-) | intracellular | 3.6.1.45, 3.6.1.8, 3.6.1.9 | Jann_2344 | -
ATP:alpha-D-glucose-1-phosphate adenylyltransferase | H(+) + ATP + alpha-D-glucose 1-phosphate(2-) <-> diphosphate(3-) + ADP-D-glucose | intracellular | 2.7.7.27 | Jann_3114 or MetaCyc_GI1R_3149_MONOMER | -
ADP-glucose:1,4-alpha-D-glucan 4-alpha-D-glucosyltransferase | linear maltodextrin + ADP <-> ADP-D-glucose + linear maltodextrin | intracellular | 2.4.1.21 | Jann_3115 | -
1,4-alpha-D-Glucan:1,4-alpha-D-glucan 6-alpha-D-(1,4-alpha-D-glucano)-transferase | linear maltodextrin <-> starch | intracellular | 2.4.1.18 | Jann_3113 | -
1,4-alpha-D-Glucan:orthophosphate alpha-D-glucosyltransferase | linear maltodextrin + alpha-D-glucose 1-phosphate(2-) <-> starch + phosphate | intracellular | 2.4.1.1 | Jann_3118 | -
R09995 | alpha,alpha-trehalose <-> starch | intracellular | - | Jann_3116 | -
1,4-alpha-D-Glucan:1,4-alpha-D-glucan 4-alpha-D-glycosyltransferase | maltose <-> D-glucopyranose + linear maltodextrin | intracellular | 2.4.1.25 | Jann_1949 or Jann_3112 | -
ATP:alpha-D-glucose 6-phosphotransferase | H(+) + alpha-D-glucose 6-phosphate(2-) + ADP <-> ATP + alpha-D-glucose | intracellular | 2.7.1.1, 2.7.1.2 | Jann_1943 | -
sucrose alpha-glucohydrolase | sucrose + H2O <-> beta-D-fructofuranose + alpha-D-glucose | intracellular | 3.2.1.20, 3.2.1.21, 3.2.1.22, 3.2.1.26, 3.2.1.48 | Jann_1949 or Jann_3112 | -
D-Glucoside glucohydrolase | H2O + D-glucoside <-> a primary alcohol + alpha-D-glucose | intracellular | 3.2.1.21 | Jann_1944 | -
maltose glucohydrolase | maltose + H2O <-> 2 alpha-D-glucose | intracellular | 3.2.1.20 | Jann_1949 or Jann_3112 | -
alpha-D-Glucose 6-phosphate phosphohydrolase | H2O + alpha-D-glucose 6-phosphate(2-) <-> phosphate + alpha-D-glucose | intracellular | 3.1.3.9 | Jann_1943 | -
ATP:D-fructose 6-phosphotransferase | H(+) + ADP + beta-D-fructofuranose 6-phosphate(2-) <-> beta-D-fructofuranose + ATP | intracellular | 2.7.1.1, 2.7.1.4 | Jann_2674 | -
UDPglucose:D-glucose-6-phosphate 1-alpha-D-glucosyltransferase | H(+) + UDP + alpha,alpha-trehalose 6-phosphate(2-) <-> alpha-D-glucose 6-phosphate(2-) + UDP-D-glucose(2-) | intracellular | 2.4.1.15 | Jann_2063 or MetaCyc_GI1R_2080_MONOMER | -
UDP-glucose:NAD+ 6-oxidoreductase | H2O + UDP-D-glucose(2-) + 2 NAD(+) <-> 3 H(+) + 2 NADH(2-) + UDP-alpha-D-glucuronate(3-) | intracellular | 1.1.1.22 | Jann_0076 or MetaCyc_GI1R_76_MONOMER | -
UDP-glucuronate 4-epimerase | UDP-alpha-D-galacturonate <-> UDP-alpha-D-glucuronate(3-) | intracellular | 5.1.3.6 | Jann_0077 | -
cellobiose glucohydrolase | H2O + cellobiose <-> 2 beta-D-glucose | intracellular | 3.2.1.21 | Jann_1944 | -
1,4-beta-D-Glucan glucohydrolase | H2O + Cellulose <-> beta-D-glucose + Cellulose | intracellular | 3.2.1.21 | Jann_1944 | -
Trehalose-6-phosphate phosphohydrolase | H2O + alpha,alpha-trehalose 6-phosphate(2-) <-> alpha,alpha-trehalose + phosphate | intracellular | 3.1.3.12 | Jann_2062 or MetaCyc_GI1R_2080_MONOMER | -

Subsystem: Starch and sucrose metabolism